One subsystem of Lactobacillus rhamnosus strain Lr053 (Tjmoutinho/Lactobacillus), a genome-scale metabolic model of Lacticaseibacillus rhamnosus: 6 reactions and 9 genes.
The model file names no subsystems; reactions are grouped by the subsystem or pathway that their identifiers have in BiGG, VMH, KEGG or MetaCyc, so a group may be only a fragment of its pathway.

- Oxaloacetate + Pretyrosine <=> L-Aspartate + Prephenate in the cytosol. L-arogenate:2-oxoglutarate aminotransferase (EC 2.6.1.57, 2.6.1.78), encoded by 47715__SBML_DOT`SBML_DOT__peg_._1108 or 47715__SBML_DOT`SBML_DOT__peg_._1589 or 47715__SBML_DOT`SBML_DOT__peg_._3261.
- Anthranilate + PRPP => PPi + H+ + N-5-phosphoribosyl-anthranilate in the cytosol. N-(5-Phospho-D-ribosyl)anthranilate:pyrophosphate phosphoribosyl-transferase (EC 2.4.2.18), encoded by 47715__SBML_DOT`SBML_DOT__peg_._373.
- N-5-phosphoribosyl-anthranilate <=> 1-(2-carboxyphenylamino)-1-deoxyribulose 5-phosphate in the cytosol. N-(5-Phospho-beta-D-ribosyl)anthranilate ketol-isomerase (EC 5.3.1.24), encoded by 47715__SBML_DOT`SBML_DOT__peg_._375.
- H+ + 1-(2-carboxyphenylamino)-1-deoxyribulose 5-phosphate => H2O + CO2 + Indoleglycerol phosphate in the cytosol. 1-(2-Carboxyphenylamino)-1-deoxy-D-ribulose-5-phosphate carboxy-lyase(cyclizing) (EC 4.1.1.48), encoded by 47715__SBML_DOT`SBML_DOT__peg_._374.
- Indoleglycerol phosphate <=> Glyceraldehyde3-phosphate + indol in the cytosol. (1S,2R)-1-C-(indol-3-yl)glycerol 3-phosphate D-glyceraldehyde-3-phosphate-lyase (EC 4.1.2.8, 4.2.1.20), encoded by (47715__SBML_DOT`SBML_DOT__peg_._376 or 47715__SBML_DOT`SBML_DOT__peg_._482) and 47715__SBML_DOT`SBML_DOT__peg_._481.
- L-Serine + indol => H2O + L-Tryptophan in the cytosol. L-serine hydro-lyase (adding indole; L-tryptophan-forming) (EC 4.2.1.122, 4.2.1.20), encoded by (47715__SBML_DOT`SBML_DOT__peg_._376 or 47715__SBML_DOT`SBML_DOT__peg_._482) and 47715__SBML_DOT`SBML_DOT__peg_._481.

Subsystem: Phenylalanine, tyrosine and tryptophan biosynthesis